One subsystem of gapseq_com (YunliEricHsieh/IMIC), a genome-scale metabolic model of an organism or community that the file does not name: 3 reactions and 2 genes.
The model file names no subsystems; reactions are grouped by the subsystem or pathway that their identifiers have in BiGG, VMH, KEGG or MetaCyc, so a group may be only a fragment of its pathway.

1. 3-oxoadipate:NAD+ oxidoreductase
   H+-c0 + NADH-c0 + Maleylacetate-c0 -> 3-Oxoadipate-c0 + NAD-c0  (c 8)
   Genes: HLX50_19445

2. 3-oxoadipate:NADP+ oxidoreductase
   H+-c0 + Maleylacetate-c0 + NADPH-c0 -> NADP-c0 + 3-Oxoadipate-c0  (c 8)

3. maleylacetate reductase
   H+-c0 + NADH-c0 + 5-Methylmaleylacetate-c0 -> 2-Methyl-3-oxoadipate-c0 + NAD-c0  (c 8)
   Genes: HLX50_20120

Genes: HLX50_19445, HLX50_20120

Subsystem: gamma-resorcylate degradation II